# Nicotinate and nicotinamide metabolism - Bacteroides fragilis NCTC 9343
KEGG pathway bfs00760
Organism: Bacteroides fragilis NCTC 9343 (Prokaryotes > Bacteria > Bacteroidota > Bacteroides)
The steps and any description are KEGG's general ones. This genome's genes are matched to them by orthology.
Class: Metabolism > Metabolism of cofactors and vitamins

NAD biosynthesis, aspartate => quinolinate => NAD (module M00115, complete in this genome):
1. L-Aspartate => Iminoaspartate. L-Aspartate + Oxygen <=> Iminoaspartate + Hydrogen peroxide (R00481, EC 1.4.3.16). Catalysed by L-aspartate oxidase: nadB (BF9343_0021).
2. Iminoaspartate => Quinolinate. Quinolinate + 2 H2O + Orthophosphate <=> Iminoaspartate + Glycerone phosphate (R04292, EC 2.5.1.72). Catalysed by quinolinate synthase: nadA (BF9343_4260).
3. Quinolinate => Nicotinate D-ribonucleotide. Nicotinate D-ribonucleotide + Diphosphate + CO2 <=> Quinolinate + 5-Phospho-alpha-D-ribose 1-diphosphate (R03348, EC 2.4.2.19). Catalysed by nicotinate-nucleotide pyrophosphorylase (carboxylating): nadC (BF9343_1331).
4. Nicotinate D-ribonucleotide <=> Deamino-NAD+. ATP + Nicotinate D-ribonucleotide <=> Diphosphate + Deamino-NAD+ (R03005, EC 2.7.7.18). Catalysed by nicotinate-nucleotide adenylyltransferase: nadD (BF9343_3408).
5. Deamino-NAD+ => NAD+. ATP + Deamino-NAD+ + L-Glutamine + H2O <=> AMP + Diphosphate + NAD+ + L-Glutamate (R00257, EC 6.3.5.1). Catalysed by NAD+ synthase (glutamine-hydrolysing): BF9343_2936.

Further reactions:
Nicotinate D-ribonucleotide <=> Nicotinate. Nicotinate D-ribonucleotide + Diphosphate + ADP + Orthophosphate <=> Nicotinate + 5-Phospho-alpha-D-ribose 1-diphosphate + ATP + H2O + H+ (R01724, EC 6.3.4.21). Catalysed by nicotinate phosphoribosyltransferase: pncB (BF9343_3247).
Nicotinate D-ribonucleotide => Nicotinate D-ribonucleoside. Nicotinate D-ribonucleotide + H2O <=> Nicotinate D-ribonucleoside + Orthophosphate (R03346, EC 3.1.3.5). Catalysed by 5'-nucleotidase: BF9343_0491; 5'/3'-nucleotidase: surE (BF9343_0664).
Nicotinate D-ribonucleoside <=> Nicotinate. Nicotinate D-ribonucleoside + Orthophosphate <=> Nicotinate + alpha-D-Ribose 1-phosphate + H+ (R02295, EC 2.4.2.1). Catalysed by purine-nucleoside phosphorylase: punA (BF9343_3189).
Deamino-NAD+ => Nicotinate D-ribonucleotide. Deamino-NAD+ + H2O <=> AMP + Nicotinate D-ribonucleotide (R03004, EC 3.6.1.22). Catalysed by NAD+ diphosphatase: BF9343_1350.
NAD+ => Nicotinamide D-ribonucleotide. NAD+ + H2O <=> AMP + Nicotinamide D-ribonucleotide (R00103, EC 3.6.1.22). Catalysed by NAD+ diphosphatase: BF9343_1350.
Nicotinamide D-ribonucleotide <=> NAD+. ATP + Nicotinamide D-ribonucleotide <=> Diphosphate + NAD+ (R00137, EC 2.7.7.18). Catalysed by nicotinate-nucleotide adenylyltransferase: nadD.
NAD+ => NADP+. ATP + NAD+ <=> ADP + NADP+ (R00104, EC 2.7.1.23). Catalysed by NAD+ kinase: BF9343_3640.
NAD+ => Nicotinamide. NAD+ + Histone N6-acetyl-L-lysine + H2O <=> Nicotinamide + Histone-L-lysine + O-Acetyl-ADP-ribose + H+ (R10633, EC 2.3.1.286). Catalysed by NAD-dependent protein deacetylase/lipoamidase: cobB (BF9343_4193).
NAD+ => Nicotinamide. NAD+ + Protein N6-acetyl-L-lysine + H2O <=> Nicotinamide + Protein lysine + O-Acetyl-ADP-ribose + H+ (R10634, EC 2.3.1.286). Catalysed by NAD-dependent protein deacetylase/lipoamidase: cobB.
Nicotinamide D-ribonucleotide => Nicotinamide-beta-riboside. Nicotinamide D-ribonucleotide + H2O <=> Nicotinamide-beta-riboside + Orthophosphate (R02323, EC 3.1.3.5). Catalysed by 5'-nucleotidase: BF9343_0491; 5'/3'-nucleotidase: surE.
Nicotinamide-beta-riboside <=> Nicotinamide. Nicotinamide-beta-riboside + Orthophosphate <=> Nicotinamide + alpha-D-Ribose 1-phosphate (R02294, EC 2.4.2.1). Catalysed by purine-nucleoside phosphorylase: punA.

Modules complete in this genome:
NAD biosynthesis, aspartate => quinolinate => NAD (M00115)
